A KEGG organism pathway
Organism: Caulobacter sp. NIBR1757 (Prokaryotes > Bacteria > Alphaproteobacteria > Caulobacter)
Derived from the reference map by orthology, which does not show that the pathway is active here.
Only part of this genome's gene assignments is listed here.

Interactions and regulation (reference wiring, genes placed by orthology)
ptsH activates manX by phosphorylation.
manX is linked to D-Mannose 6-phosphate (relation type not given).
D-Mannose is linked to manX (relation type not given).
Nitrogen is linked to ptsN (relation type not given).

Genes
ptsH (AMEJIAPC_00304): phosphocarrier protein HPr [K02784]
manX (AMEJIAPC_00305): mannose PTS system EIIA component [K02793; EC 2.7.1.191]
ptsN (AMEJIAPC_00126): nitrogen PTS system EIIA component [K02806; EC 2.7.1.-]
ptsP (AMEJIAPC_03559): phosphotransferase system, enzyme I, PtsP [K08484; EC 2.7.3.9]

This pathway is Phosphotransferase system (PTS) - Caulobacter sp. NIBR1757.
KEGG pathway caub02060
Class: Environmental Information Processing > Membrane transport

The phosphoenolpyruvate (PEP)-dependent phosphotransferase system (PTS) is a major mechanism used by bacteria for uptake of carbohydrates, particularly hexoses, hexitols, and disaccharides, where the source of energy is from PEP. The PTS consists of two general components, enzyme I (EI) and histidine phosphocarrier protein (HPr), and of membrane-bound sugar specific permeases (enzymes II). Each enzyme II (EII) complex consists of one or two hydrophobic integral membrane domains (domains C and D) and two hydrophilic domains (domains A and B). EII complexes may exist as distinct proteins or as a single multidomain protein. The PTS catalyzes the uptake of carbohydrates and their conversion into their respective phosphoesters during transport. There are four successive phosphoryl transfers in the PTS. Initial autophosphorylation of EI, using PEP as a substrate, is followed by transfer of the phosphoryl group from EI to HPr. EIIA catalyzes the self-phosphoryl transfer from HPr after which the phosphoryl group is transferred to histidine or cysteine residues of EIIB. The sugar is transported through the membrane-bound EIIC and is phosphorylated by the appropriate sugar-specific EIIB.
